pyrimidine deoxyribonucleotides de novo biosynthesis II in Phenylobacterium zucineum
Subsystem of Phenylobacterium-zucineum (paromita98/RECONSTRUCTION-OF-GENOME-SCALE-METABOLIC-MODEL), a genome-scale metabolic model of Phenylobacterium zucineum. It holds 31 reactions and 4 genes.

reaction | equation | compartment | EC | gene rule | PMID
NAD+ phosphohydrolase | H2O + NAD → 2 H+ + AMP + Nicotinamide ribonucleotide | cytosol | 3.6.1.9, 3.6.1.19 | NC_011144_1_2481645_2481091 | -
ATP:2'-deoxy-5-hydroxymethylcytidine-5'-diphosphate phosphotransferase | ATP + 2'-Deoxy-5-hydroxymethylcytidine-5'-diphosphate ⇌ ADP + 2'-Deoxy-5-hydroxymethylcytidine-5'-triphosphate | cytosol | 2.7.4.6 | NC_011144_1_2038278_2037862 | -
ATP:UDP phosphotransferase | ATP + UDP ⇌ ADP + UTP | cytosol | 2.7.4.6 | NC_011144_1_2038278_2037862 | -
Uridine triphosphate pyrophosphohydrolase | H2O + UTP → 2 H+ + PPi + UMP | cytosol | 3.6.1.9, 3.6.1.19 | NC_011144_1_2481645_2481091 | -
FAD nucleotidohydrolase | H2O + FAD → 2 H+ + AMP + FMN | cytosol | 3.6.1.9, 3.6.1.19 | NC_011144_1_2481645_2481091 | -
TMDSf | 5-10-Methylenetetrahydrofolate + dUMP + FMNH2 ⇌ H+ + FMN + Tetrahydrofolate + dTMP | cytosol | 2.1.1.45 | NC_011144_1_904288_903488 | -
ATP:dTMP phosphotransferase | H+ + ATP + dTMP ⇌ ADP + dTDP | cytosol | 2.7.4.12, 2.7.4.13, 2.7.4.9 | NC_011144_1_1810570_1809962 | -
ATP:dTDP phosphotransferase | ATP + dTDP ⇌ ADP + TTP | cytosol | 2.7.4.6 | NC_011144_1_2038278_2037862 | -
UDP-glucose glucophosphohydrolase | H2O + UDP-glucose → 2 H+ + UMP + Glucose-1-phosphate | cytosol | 3.6.1.9, 3.6.1.19 | NC_011144_1_2481645_2481091 | -
ATP:GDP phosphotransferase | ATP + GDP ⇌ ADP + GTP | cytosol | 2.7.4.6 | NC_011144_1_2038278_2037862 | -
ATP:nucleoside-diphosphate phosphotransferase | ATP + NDP ⇌ ADP + NTP | cytosol | 2.7.4.6 | NC_011144_1_2038278_2037862 | -
GTP diphosphohydrolase (diphosphate-forming) | H2O + GTP → 2 H+ + PPi + GMP | cytosol | 3.6.1.9, 3.6.1.19 | NC_011144_1_2481645_2481091 | -
3'-phosphoadenylyl-sulfate sulfohydrolase | H2O + 3-phosphoadenylylsulfate → 2 H+ + Adenosine 3-5-bisphosphate + Sulfate | cytosol | 3.6.1.9, 3.6.1.19 | NC_011144_1_2481645_2481091 | -
ATP:CDP phosphotransferase | ATP + CDP ⇌ ADP + CTP | cytosol | 2.7.4.6 | NC_011144_1_2038278_2037862 | -
ATP:IDP phosphotransferase | ATP + IDP ⇌ ADP + ITP | cytosol | 2.7.4.6 | NC_011144_1_2038278_2037862 | -
Inosine 5'-triphosphate pyrophosphohydrolase | H2O + ITP → 2 H+ + PPi + IMP | cytosol | 3.6.1.9, 3.6.1.19 | NC_011144_1_2481645_2481091 | -
ATP:dADP phosphotransferase | ATP + dADP ⇌ ADP + dATP | cytosol | 2.7.4.6 | NC_011144_1_2038278_2037862 | -
ATP:dGDP phosphotransferase | ATP + dGDP ⇌ ADP + dGTP | cytosol | 2.7.4.6 | NC_011144_1_2038278_2037862 | -
2'-Deoxyguanosine 5'-triphosphate diphosphohydrolase | H2O + dGTP → 2 H+ + PPi + dGMP | cytosol | 3.6.1.9, 3.6.1.19 | NC_011144_1_2481645_2481091 | -
ATP:dCDP phosphotransferase | ATP + dCDP ⇌ ADP + dCTP | cytosol | 2.7.4.6 | NC_011144_1_2038278_2037862 | -
XTP pyrophosphohydrolase | H2O + XTP → 2 H+ + PPi + XMP | cytosol | 3.6.1.9, 3.6.1.19 | NC_011144_1_2481645_2481091 | -
Deamino-NAD+ nucleotidohydrolase | H2O + Deamido-NAD → 2 H+ + AMP + Nicotinate ribonucleotide | cytosol | 3.6.1.9, 3.6.1.19 | NC_011144_1_2481645_2481091 | -
Dephospho-CoA nucleotidohydrolase | H2O + Dephospho-CoA → 2 H+ + AMP + Phosphopantetheine | cytosol | 3.6.1.9, 3.6.1.19 | NC_011144_1_2481645_2481091 | -
ATP:dIDP phosphotransferase | ATP + dIDP ⇌ ADP + dITP | cytosol | 2.7.4.6 | NC_011144_1_2038278_2037862 | -
2'-Deoxyinosine-5'-triphosphate pyrophosphohydrolase | H2O + dITP → 2 H+ + PPi + dIMP | cytosol | 3.6.1.9, 3.6.1.19 | NC_011144_1_2481645_2481091 | -
Dinucleotide nucleotidohydrolase | H2O + Dinucleotide → 2 Mononucleotide | cytosol | 3.6.1.9, 3.6.1.19 | NC_011144_1_2481645_2481091 | -
inosine triphosphate pyrophosphatase | H2O + 6-Thioinosine-5'-triphosphate → H+ + PPi + 6-Thioinosine 5'-monophosphate | cytosol | 3.6.1.9, 3.6.1.19 | NC_011144_1_2481645_2481091 | -
ATP:dUMP phosphotransferase | H+ + ATP + dUMP ⇌ ADP + dUDP | cytosol | 2.7.4.12, 2.7.4.13, 2.7.4.9 | NC_011144_1_1810570_1809962 | -
ATP:dUDP phosphotransferase | ATP + dUDP ⇌ ADP + dUTP | cytosol | 2.7.4.6 | NC_011144_1_2038278_2037862 | -
dUTP nucleotidohydrolase | H2O + dUTP → 2 H+ + PPi + dUMP | cytosol | 3.6.1.9, 3.6.1.19 | NC_011144_1_2481645_2481091 | -
5,10-Methylenetetrahydrofolate:dUMP C-methyltransferase | 5-10-Methylenetetrahydrofolate + dUMP → Dihydrofolate + dTMP | cytosol | 2.1.1.45 | NC_011144_1_904288_903488 | -

Genes: NC_011144_1_2481645_2481091, NC_011144_1_2038278_2037862, NC_011144_1_1810570_1809962, NC_011144_1_904288_903488